One subsystem of . (ModelSEED/MicrobiomeNotebooks), a genome-scale metabolic model of Blautia wexlerae DSM 19850: 4 reactions and 7 genes.
The model file names no subsystems; reactions are grouped by the subsystem or pathway that their identifiers have in BiGG, VMH, KEGG or MetaCyc, so a group may be only a fragment of its pathway.

reaction | equation | compartment | EC | gene rule | PMID
ATP phosphohydrolase (molybdate-importing) | H2O [cytosol] + ATP [cytosol] + Molybdate [extracellular] => ADP [cytosol] + Phosphate [cytosol] + H+ [cytosol] + Molybdate [cytosol] | several | 3.6.3.29, 3.A.1.8.- | NMGHJI_02905 or NMGHJI_02920 | -
adenylyl-molybdopterin:molybdate molybdate transferase (AMP-forming) | H+ + Molybdate + 5'-O-{[({[(5aR,8R,9aR)-2-amino-4-oxo-6-sulfanyl-7-sulfido-3,5,5a,8,9a,10-hexahydro-4H-pyrano[3,2-g]pteridin-8-yl]methoxy}phosphinato)oxy]phosphinato}adenosine => H2O + AMP + Mo-molybdopterin | cytosol | 2.10.1.1 | NMGHJI_02580 or NMGHJI_07835 | -
[c0] | H2O + (8S)-3',8-cyclo-7,8-dihydroguanosine 5'-triphosphate <=> PPi + 8-amino-2,12,12-trihydroxy-4,4a,5a,6,9,10,11,11a,12,12a-decahydro-[1,3,2]dioxaphosphinino[4',5':5,6]pyrano[3,2-g]pteridine 2-oxide | cytosol | 4.6.1.17 | NMGHJI_01965 or NMGHJI_20895 | -
ATP:molybdopterin adenylyltransferase | ATP + Molybdopterin <=> PPi + 5'-O-{[({[(5aR,8R,9aR)-2-amino-4-oxo-6-sulfanyl-7-sulfido-3,5,5a,8,9a,10-hexahydro-4H-pyrano[3,2-g]pteridin-8-yl]methoxy}phosphinato)oxy]phosphinato}adenosine | cytosol | 2.7.7.75 | NMGHJI_20890 | -

Subsystem: molybdenum cofactor biosynthesis